A KEGG organism pathway
Organism: Pseudomonas monsensis (Prokaryotes > Bacteria > other Gammaproteobacteria > Pseudomonas)
Projected from a reference pathway through KEGG orthologs, so not all of it need apply to this organism.

Reaction sequence 1:
Step 1: ADP => dADP. dADP + Thioredoxin disulfide + H2O <=> Thioredoxin + ADP (R02017, EC 1.17.4.1). Catalysed by ribonucleoside-diphosphate reductase alpha chain: HV782_021670; ribonucleoside-diphosphate reductase beta chain: HV782_021955.
Step 2: dADP <=> dATP. ATP + dADP <=> ADP + dATP (R01137, EC 2.7.4.6). Catalysed by nucleoside-diphosphate kinase: ndk (HV782_023695).
Step 3: New starting compound: GDP => dGDP. dGDP + Thioredoxin disulfide + H2O <=> GDP + Thioredoxin (R02019, EC 1.17.4.1). Catalysed by ribonucleoside-diphosphate reductase alpha chain: HV782_021670; ribonucleoside-diphosphate reductase beta chain: HV782_021955.
Step 4: dGDP <=> dGTP. ATP + dGDP <=> ADP + dGTP (R01857, EC 2.7.4.6). Catalysed by nucleoside-diphosphate kinase: ndk.
Step 5: New starting compound: CDP => dCDP. dCDP + Thioredoxin disulfide + H2O <=> Thioredoxin + CDP (R02024, EC 1.17.4.1). Catalysed by ribonucleoside-diphosphate reductase alpha chain: HV782_021670; ribonucleoside-diphosphate reductase beta chain: HV782_021955.
Step 6: dCDP <=> dCTP. ATP + dCDP <=> ADP + dCTP (R02326, EC 2.7.4.6). Catalysed by nucleoside-diphosphate kinase: ndk.
Step 7: New starting compound: UDP <=> dUDP. dUDP + Thioredoxin disulfide + H2O <=> Thioredoxin + UDP (R02018, EC 1.17.4.1). Catalysed by ribonucleoside-diphosphate reductase alpha chain: HV782_021670; ribonucleoside-diphosphate reductase beta chain: HV782_021955.
Step 8: dUDP <=> dUTP. ATP + dUDP <=> ADP + dUTP (R02331, EC 2.7.4.6). Catalysed by nucleoside-diphosphate kinase: ndk.

Reaction sequence 2:
Step 1: UDP <=> dUDP. Reaction R02018 (HV782_021670, HV782_021955), as in step 7 of reaction sequence 1.
Step 2: dUDP <=> dUTP. Reaction R02331 (ndk), as in step 8 of reaction sequence 1.
Step 3: dUTP => dUMP. dUTP + H2O <=> dUMP + Diphosphate (R02100, EC 3.6.1.23). Catalysed by dUTP diphosphatase: dut (HV782_000135).
Step 4: dUMP => dTMP. dUMP + 5,10-Methylenetetrahydrofolate <=> Dihydrofolate + dTMP (R02101, EC 2.1.1.45). Catalysed by thymidylate synthase: HV782_027685.
Step 5: dTMP => dTDP. ATP + dTMP <=> ADP + dTDP (R02094, EC 2.7.4.9). Catalysed by dTMP kinase: tmk (HV782_021175).
Step 6: dTDP <=> dTTP. ATP + dTDP <=> ADP + dTTP (R02093, EC 2.7.4.6). Catalysed by nucleoside-diphosphate kinase: ndk.

Reaction sequence 3:
Step 1: IMP => Xanthosine 5'-phosphate. IMP + NAD+ + H2O <=> Xanthosine 5'-phosphate + NADH + H+ (R01130, EC 1.1.1.205). Catalysed by IMP dehydrogenase: guaB (HV782_023605).
Step 2: Xanthosine 5'-phosphate => GMP. ATP + Xanthosine 5'-phosphate + Ammonia <=> AMP + Diphosphate + GMP (R01230, EC 6.3.5.2). Catalysed by GMP synthase (glutamine-hydrolysing): guaA (HV782_023600). Alternatively: ATP + Xanthosine 5'-phosphate + L-Glutamine + H2O <=> AMP + Diphosphate + GMP + L-Glutamate (R01231, EC 6.3.5.2). Catalysed by GMP synthase (glutamine-hydrolysing): guaA.
Step 3: GMP <=> GDP. ATP + GMP <=> ADP + GDP (R00332, EC 2.7.4.8). Catalysed by guanylate kinase: gmk (HV782_000175).
Step 4: GDP <=> GTP. ATP + GDP <=> ADP + GTP (R00330, EC 2.7.4.6). Catalysed by nucleoside-diphosphate kinase: ndk.

Reaction sequence 4:
Step 1: UMP <=> UDP. ATP + UMP <=> ADP + UDP (R00158, EC 2.7.4.22). Catalysed by uridylate kinase: pyrH (HV782_006585).
Step 2: UDP <=> UTP. ATP + UDP <=> ADP + UTP (R00156, EC 2.7.4.6). Catalysed by nucleoside-diphosphate kinase: ndk.
Step 3: UTP => CTP. ATP + UTP + Ammonia <=> ADP + Orthophosphate + CTP (R00571, EC 6.3.4.2). Catalysed by CTP synthase: HV782_006665. Alternatively: ATP + UTP + L-Glutamine + H2O <=> ADP + Orthophosphate + CTP + L-Glutamate (R00573, EC 6.3.4.2). Catalysed by CTP synthase: HV782_006665.
Step 4: CTP <=> CDP. ATP + CDP <=> ADP + CTP (R00570, EC 2.7.4.6). Catalysed by nucleoside-diphosphate kinase: ndk.

Reaction sequence 5 (genes listed for only part of it):
Step 1: AMP => IMP. Reaction R00181. No gene is listed for this step.
Step 2: IMP => Inosine. IMP + H2O <=> Inosine + Orthophosphate (R01126, EC 3.1.3.5, 3.1.3.-). Catalysed by 5'-nucleotidase: HV782_020465; 5'/3'-nucleotidase: surE (HV782_006715); GMP/IMP 5'-nucleotidase: yrfG (HV782_002430).
Step 3: From the substrate of step 1: AMP => Adenosine. AMP + H2O <=> Adenosine + Orthophosphate (R00183, EC 3.1.3.5). Catalysed by 5'-nucleotidase: HV782_020465; 5'/3'-nucleotidase: surE.
Step 4: Adenosine => Inosine. Adenosine + H2O <=> Inosine + Ammonia (R01560, EC 3.5.4.4). Catalysed by purine-nucleoside/S-methyl-5'-thioadenosine phosphorylase / adenosine deaminase: pgeF (HV782_024950).
Step 5: Inosine <=> Hypoxanthine. Inosine + Orthophosphate <=> Hypoxanthine + alpha-D-Ribose 1-phosphate (R01863, EC 2.4.2.1). Catalysed by purine-nucleoside/S-methyl-5'-thioadenosine phosphorylase / adenosine deaminase: pgeF; purine/pyrimidine-nucleoside phosphorylase: HV782_020205.
Step 6: Hypoxanthine => Xanthine. Hypoxanthine + NAD+ + H2O <=> Xanthine + NADH + H+ (R01768, EC 1.17.1.4). Catalysed by xanthine dehydrogenase YagR molybdenum-binding subunit: HV782_017805; xanthine dehydrogenase YagS FAD-binding subunit: HV782_017800; xanthine dehydrogenase small subunit: xdhA (HV782_010175); xanthine dehydrogenase large subunit: xdhB (HV782_010170); xanthine dehydrogenase YagT iron-sulfur-binding subunit: paoA (HV782_017795).
Step 7: Xanthine => Urate. Xanthine + NAD+ + H2O <=> Urate + NADH + H+ (R02103, EC 1.17.1.4). Catalysed by xanthine dehydrogenase YagR molybdenum-binding subunit: HV782_017805; xanthine dehydrogenase YagS FAD-binding subunit: HV782_017800; xanthine dehydrogenase small subunit: xdhA; xanthine dehydrogenase large subunit: xdhB; xanthine dehydrogenase YagT iron-sulfur-binding subunit: paoA.

Reaction sequence 6:
Step 1: IMP => N6-(1,2-Dicarboxyethyl)-AMP. GTP + IMP + L-Aspartate <=> GDP + Orthophosphate + N6-(1,2-Dicarboxyethyl)-AMP (R01135, EC 6.3.4.4). Catalysed by adenylosuccinate synthase: HV782_003620.
Step 2: N6-(1,2-Dicarboxyethyl)-AMP => AMP. N6-(1,2-Dicarboxyethyl)-AMP <=> Fumarate + AMP (R01083, EC 4.3.2.2). Catalysed by adenylosuccinate lyase: purB (HV782_018400).
Step 3: AMP <=> ADP. ATP + AMP <=> 2 ADP (R00127, EC 2.7.4.3). Catalysed by adenylate kinase: adk (HV782_006435).
Step 4: ADP <=> ATP. ATP + NDP <=> ADP + Nucleoside triphosphate (R00331, EC 2.7.4.6). Catalysed by nucleoside-diphosphate kinase: ndk.

Reaction sequence 7:
Step 1: GMP => Guanosine. GMP + H2O <=> Guanosine + Orthophosphate (R01227, EC 3.1.3.5, 3.1.3.-). Catalysed by 5'-nucleotidase: HV782_020465; 5'/3'-nucleotidase: surE; GMP/IMP 5'-nucleotidase: yrfG.
Step 2: Guanosine <=> Guanine. Guanosine + Orthophosphate <=> Guanine + alpha-D-Ribose 1-phosphate (R02147, EC 2.4.2.1). Catalysed by purine-nucleoside/S-methyl-5'-thioadenosine phosphorylase / adenosine deaminase: pgeF; purine/pyrimidine-nucleoside phosphorylase: HV782_020205.
Step 3: Guanine => Xanthine. Guanine + H2O <=> Xanthine + Ammonia (R01676, EC 3.5.4.3). Catalysed by guanine deaminase: guaD (HV782_010160).
Step 4: Xanthine => Urate. Reaction R02103 (HV782_017805, HV782_017800, xdhA, xdhB, paoA), as in step 7 of reaction sequence 5.

Further reactions:
  AMP => Adenine. AMP + H2O <=> Adenine + D-Ribose 5-phosphate (R00182, EC 3.2.2.4). Catalysed by AMP nucleosidase: amn (HV782_025500); pyrimidine/purine-5'-nucleotide nucleosidase: ppnN (HV782_012380).
  Adenine <=> AMP. AMP + Diphosphate <=> Adenine + 5-Phospho-alpha-D-ribose 1-diphosphate (R00190, EC 2.4.2.7). Catalysed by adenine phosphoribosyltransferase: HV782_010245.
  Adenine => Hypoxanthine. Adenine + H2O <=> Hypoxanthine + Ammonia (R01244, EC 3.5.4.2). Catalysed by adenine deaminase: HV782_004350.
  Hypoxanthine => IMP. IMP + Diphosphate <=> Hypoxanthine + 5-Phospho-alpha-D-ribose 1-diphosphate (R01132, EC 2.4.2.8). Catalysed by hypoxanthine phosphoribosyltransferase: HV782_024350.
  dGTP => Deoxyguanosine. dGTP + H2O <=> Deoxyguanosine + Triphosphate (R01856, EC 3.1.5.1). Catalysed by dGTPase: HV782_020310.
  dGMP => Deoxyguanosine. dGMP + H2O <=> Deoxyguanosine + Orthophosphate (R01968, EC 3.1.3.5). Catalysed by 5'-nucleotidase: HV782_020465; 5'/3'-nucleotidase: surE.
  Guanine => GMP. GMP + Diphosphate <=> Guanine + 5-Phospho-alpha-D-ribose 1-diphosphate (R01229, EC 2.4.2.22, 2.4.2.8). Catalysed by hypoxanthine phosphoribosyltransferase: HV782_024350; xanthine phosphoribosyltransferase: HV782_000010.
  dGMP <=> dGDP. ATP + dGMP <=> ADP + dGDP (R02090, EC 2.7.4.8). Catalysed by guanylate kinase: gmk.
  CMP => Cytosine. CMP + H2O <=> Cytosine + D-Ribose 5-phosphate (R00510, EC 3.2.2.10). Catalysed by pyrimidine/purine-5'-nucleotide nucleosidase: ppnN.
  Cytosine => Uracil. Cytosine + H2O <=> Uracil + Ammonia (R00974, EC 3.5.4.1). Catalysed by cytosine/creatinine deaminase: codA (HV782_019375).
  Uracil => UMP. UMP + Diphosphate <=> Uracil + 5-Phospho-alpha-D-ribose 1-diphosphate (R00966, EC 2.4.2.9). Catalysed by uracil phosphoribosyltransferase: upp (HV782_024355); pyrimidine operon attenuation protein / uracil phosphoribosyltransferase: pyrR (HV782_027385).
  UMP => Uridine. UMP + H2O <=> Uridine + Orthophosphate (R00963, EC 3.1.3.5). Catalysed by 5'-nucleotidase: HV782_020465; 5'/3'-nucleotidase: surE.
  UMP => Uracil. UMP + H2O <=> Uracil + D-Ribose 5-phosphate (R12955, EC 3.2.2.10). Catalysed by pyrimidine/purine-5'-nucleotide nucleosidase: ppnN.
  Uridine <=> Uracil. Uridine + Orthophosphate <=> Uracil + alpha-D-Ribose 1-phosphate (R01876, EC 2.4.2.2). Catalysed by purine/pyrimidine-nucleoside phosphorylase: HV782_020205.
  CMP => Cytidine. CMP + H2O <=> Cytidine + Orthophosphate (R00511, EC 3.1.3.5). Catalysed by 5'-nucleotidase: HV782_020465; 5'/3'-nucleotidase: surE.
  CMP <=> CDP. ATP + CMP <=> ADP + CDP (R00512, EC 2.7.4.25). Catalysed by CMP/dCMP kinase: cmk (HV782_020800).
  Cytidine <=> Cytosine. Cytidine + Orthophosphate <=> Cytosine + alpha-D-Ribose 1-phosphate (R02296, EC 2.4.2.2). Catalysed by purine/pyrimidine-nucleoside phosphorylase: HV782_020205.
  dUMP => dUDP. ATP + dUMP <=> ADP + dUDP (R02098, EC 2.7.4.9). Catalysed by dTMP kinase: tmk.
  dUMP => Deoxyuridine. dUMP + H2O <=> Deoxyuridine + Orthophosphate (R02102, EC 3.1.3.5). Catalysed by 5'-nucleotidase: HV782_020465; 5'/3'-nucleotidase: surE.
  dCMP => Deoxycytidine. dCMP + H2O <=> Deoxycytidine + Orthophosphate (R01664, EC 3.1.3.5). Catalysed by 5'-nucleotidase: HV782_020465; 5'/3'-nucleotidase: surE.
  dCMP <=> dCDP. ATP + dCMP <=> ADP + dCDP (R01665, EC 2.7.4.25). Catalysed by CMP/dCMP kinase: cmk.
  dCTP => dUTP. dCTP + H2O <=> dUTP + Ammonia (R02325, EC 3.5.4.13). Catalysed by dCTP deaminase: dcd (HV782_007070).
  dTMP => Thymidine. dTMP + H2O <=> Thymidine + Orthophosphate (R01569, EC 3.1.3.5). Catalysed by 5'-nucleotidase: HV782_020465; 5'/3'-nucleotidase: surE.
  dTMP => Thymine. dTMP + H2O <=> Thymine + 2-Deoxy-D-ribose 1-phosphate (R12956, EC 3.2.2.10). Catalysed by pyrimidine/purine-5'-nucleotide nucleosidase: ppnN.
  Thymidine <=> Thymine. Thymidine + Orthophosphate <=> Thymine + 2-Deoxy-D-ribose 1-phosphate (R01570, EC 2.4.2.2). Catalysed by purine/pyrimidine-nucleoside phosphorylase: HV782_020205.
  dTTP => dTMP. dTTP + H2O <=> dTMP + Diphosphate (R11323, EC 3.6.1.9, 3.6.1.-). Catalysed by nucleoside triphosphate diphosphatase: mazG (HV782_021530); nucleoside triphosphate pyrophosphatase: HV782_005260.
  Adenosine <=> Adenine. Adenosine + Orthophosphate <=> Adenine + alpha-D-Ribose 1-phosphate (R01561, EC 2.4.2.1). Catalysed by purine-nucleoside/S-methyl-5'-thioadenosine phosphorylase / adenosine deaminase: pgeF; purine/pyrimidine-nucleoside phosphorylase: HV782_020205.
  Xanthine => Xanthosine 5'-phosphate. Xanthosine 5'-phosphate + Diphosphate <=> Xanthine + 5-Phospho-alpha-D-ribose 1-diphosphate (R02142, EC 2.4.2.22, 2.4.2.8). Catalysed by hypoxanthine phosphoribosyltransferase: HV782_024350; xanthine phosphoribosyltransferase: HV782_000010.
  Xanthosine 5'-phosphate => Xanthosine. Xanthosine 5'-phosphate + H2O <=> Xanthosine + Orthophosphate (R02719, EC 3.1.3.5). Catalysed by 5'-nucleotidase: HV782_020465; 5'/3'-nucleotidase: surE.
  Xanthosine <=> Xanthine. Xanthosine + Orthophosphate <=> Xanthine + alpha-D-Ribose 1-phosphate (R02297, EC 2.4.2.1). Catalysed by purine/pyrimidine-nucleoside phosphorylase: HV782_020205.
  ATP => AMP. ATP + H2O <=> AMP + Diphosphate (R00087, EC 3.6.1.9). Catalysed by nucleoside triphosphate diphosphatase: mazG.
  GTP => GMP. GTP + H2O <=> GMP + Diphosphate (R00426, EC 3.6.1.9). Catalysed by nucleoside triphosphate diphosphatase: mazG.
  UTP => UMP. UTP + H2O <=> UMP + Diphosphate (R00662, EC 3.6.1.9, 3.6.1.-). Catalysed by nucleoside triphosphate diphosphatase: mazG; nucleoside triphosphate pyrophosphatase: HV782_005260; UTP pyrophosphatase: HV782_027115.
  CTP => CMP. CTP + H2O <=> CMP + Diphosphate (R00515, EC 3.6.1.9, 3.6.1.-). Catalysed by nucleoside triphosphate diphosphatase: mazG; nucleoside triphosphate pyrophosphatase: HV782_005260.
  XTP => Xanthosine 5'-phosphate. XTP + H2O <=> Xanthosine 5'-phosphate + Diphosphate (R02720, EC 3.6.1.66). Catalysed by XTP/dITP diphosphohydrolase: rdgB (HV782_027450).
  dIDP <=> dITP. ATP + dIDP <=> ADP + dITP (R03530, EC 2.7.4.6). Catalysed by nucleoside-diphosphate kinase: ndk.
  dITP => 2'-Deoxyinosine 5'-phosphate. dITP + H2O <=> 2'-Deoxyinosine 5'-phosphate + Diphosphate (R03531, EC 3.6.1.66). Catalysed by XTP/dITP diphosphohydrolase: rdgB.
  2'-Deoxyinosine 5'-phosphate => Deoxyinosine. 2'-Deoxyinosine 5'-phosphate + H2O <=> Deoxyinosine + Orthophosphate (R12958, EC 3.1.3.5). Catalysed by 5'-nucleotidase: HV782_020465; 5'/3'-nucleotidase: surE.
  IDP <=> ITP. ATP + IDP <=> ADP + ITP (R00722, EC 2.7.4.6). Catalysed by nucleoside-diphosphate kinase: ndk.
  dAMP <=> dADP. ATP + dAMP <=> ADP + dADP (R01547, EC 2.7.4.3). Catalysed by adenylate kinase: adk.
  dAMP => Deoxyadenosine. dAMP + H2O <=> Deoxyadenosine + Orthophosphate (R02088, EC 3.1.3.5). Catalysed by 5'-nucleotidase: HV782_020465; 5'/3'-nucleotidase: surE.

Name of this pathway: Nucleotide metabolism - Pseudomonas monsensis
KEGG pathway pmoe01232
Class: Pathway map

Modules complete in this genome:
  Adenine ribonucleotide biosynthesis, IMP => ADP,ATP (M00049)
  Guanine ribonucleotide biosynthesis, IMP => GDP,GTP (M00050)
  Pyrimidine ribonucleotide biosynthesis, UMP => UDP/UTP,CDP/CTP (M00052)
  Deoxyribonucleotide biosynthesis, ADP/GDP/CDP/UDP => dATP/dGTP/dCTP/dUTP (M00053)
  Pyrimidine deoxyribonucleotide biosynthesis, UDP => dTTP (M00938)
  Guanine ribonucleotide degradation, GMP => Urate (M00959)
  Adenine ribonucleotide degradation, AMP => Urate (M00958)
